604330.0 (lanl/friendlyNets): Folate biosynthesis
Organism: Parafannyhessea umbonata
8 reactions and 4 genes.
The model file names no subsystems; reactions are grouped by the subsystem or pathway that their identifiers have in BiGG, VMH, KEGG or MetaCyc, so a group may be only a fragment of its pathway.

- ABEE + 2-Amino-4-hydroxy-6-hydroxymethyl-7-8-dihydropteridinediphosphate → PPi + H+ + Dihydropteroate in the cytosol. 2-amino-4-hydroxy-6-hydroxymethyl-7,8-dihydropteridine-diphosphate:4-aminobenzoate 2-amino-4-hydroxydihydropteridine-6-methenyltransferase (EC 2.5.1.15), encoded by SDS03923.1.
- 6-hydroxymethyl dihydropterin + ABEE ⇌ H2O + Dihydropteroate in the cytosol. 2-amino-4-hydroxy-6-hydroxymethyl-7,8-dihydropteridine:4-aminobenzoate 2-amino-4-hydroxydihydropteridine-6-methenyltransferase (EC 2.5.1.15), encoded by SDS03923.1.
- ATP + L-Glutamate + Dihydropteroate → ADP + Phosphate + H+ + Dihydrofolate in the cytosol. 7,8-dihydropteroate:L-glutamate ligase (ADP-forming) (EC 6.3.2.12, 6.3.2.17), encoded by SDR76248.1 and SDR76248.1.
- H2O + GTP → Formamidopyrimidine nucleoside triphosphate in the cytosol. GTP 8,9-hydrolase (EC 3.5.4.16), encoded by SDR76279.1.
- Formamidopyrimidine nucleoside triphosphate + H2O ⇌ Formate + 2,5-Diaminopyrimidine nucleoside triphosphate + H+ in the cytosol. formamidopyrimidine nucleoside triphosphate amidohydrolase (EC 3.5.4.16), encoded by SDR76279.1.
- 2,5-Diaminopyrimidine nucleoside triphosphate ⇌ 2,5-Diamino-6-(5'-triphosphoryl-3',4'-trihydroxy-2'-oxopentyl)- amino-4-oxopyrimidine in the cytosol. 2,5-Diaminopyrimidine nucleoside triphosphate mutase (EC 3.5.4.16), encoded by SDR76279.1 or SDS01312.1.
- 2,5-Diamino-6-(5'-triphosphoryl-3',4'-trihydroxy-2'-oxopentyl)- amino-4-oxopyrimidine → 7,8-Dihydroneopterin 3'-triphosphate + H2O in the cytosol. 2-Amino-4-hydroxy-6-(erythro-1,2,3-trihydroxypropyl) dihydropteridine triphosphate hydrolase (EC 3.5.4.16), encoded by SDR76279.1.
- ATP + L-Glutamate + Tetrahydrofolate → THF-L-glutamate + ADP + Phosphate + H+ in the cytosol. Tetrahydrofolate:L-glutamate gamma-ligase (ADP-forming) (EC 6.3.2.17), encoded by SDR76248.1.

Genes: SDS03923.1, SDR76279.1, SDS01312.1, SDR76248.1